# D-Amino acid metabolism - Candidate division SR1 bacterium RAAC1_SR1_1
KEGG pathway srb00470
Organism: Candidate division SR1 bacterium RAAC1_SR1_1 (Prokaryotes > Bacteria > Bacteria incertae sedis > unclassified Absconditabacteria)
Genes are placed on KEGG's reference pathway by orthology. The organism may not use every step.
Only part of this genome's gene assignments is listed here.
Class: Metabolism > Metabolism of other amino acids

[Reactions]
- D-Glutamate => UDP-N-acetylmuramoyl-L-alanyl-D-glutamate. ATP + UDP-N-acetylmuramoyl-L-alanine + D-Glutamate <=> ADP + Orthophosphate + UDP-N-acetylmuramoyl-L-alanyl-D-glutamate (R02783, EC 6.3.2.9). Catalysed by UDP-N-acetylmuramoylalanine--D-glutamate ligase: P148_SR1C001G0600.
